Selenocompound metabolism - Bacillus anthracis SVA11
KEGG pathway bans00450
Organism: Bacillus anthracis SVA11 (Prokaryotes > Bacteria > Bacilli > Bacillus)
The steps and any description are KEGG's general ones. This genome's genes are matched to them by orthology.
Class: Metabolism > Metabolism of other amino acids

[Reactions]
  L-Selenocysteine => L-Alanine + Hydrogen selenide. L-Selenocysteine + Reduced acceptor <=> Hydrogen selenide + L-Alanine + Acceptor (R03599, EC 4.4.1.16). Catalysed by cysteine desulfurase / selenocysteine lyase: BAPAT_5004.
  L-Seryl-tRNA(Sec) + Selenophosphoric acid => L-Selenocysteinyl-tRNA(Sec). L-Seryl-tRNA(Sec) + Selenophosphoric acid <=> L-Selenocysteinyl-tRNA(Sec) + Orthophosphate (R08219, EC 2.9.1.1). Catalysed by L-seryl-tRNA(Ser) seleniumtransferase: BAPAT_4891.
  Selenate => Adenylyl selenate. ATP + Selenate <=> Diphosphate + Adenylyl selenate (R04929, EC 2.7.7.4). Catalysed by sulfate adenylyltransferase: BAPAT_1359.
  L-Selenocysteine => L-Selenocystathionine. O-Phosphorylhomoserine + L-Selenocysteine <=> L-Selenocystathionine + Orthophosphate (R04944, EC 2.5.1.48). Catalysed by cystathionine gamma-synthase: BAPAT_4298.
  L-Selenocystathionine => Selenohomocysteine. L-Selenocystathionine + H2O <=> Selenohomocysteine + Ammonia + Pyruvate (R04941, EC 4.4.1.13). Catalysed by cysteine-S-conjugate beta-lyase: BAPAT_4299; cysteine-S-conjugate beta-lyase: BAPAT_4928.
  Selenohomocysteine => L-Selenomethionine. Selenohomocysteine + 5-Methyltetrahydropteroyltri-L-glutamate <=> L-Selenomethionine + Tetrahydropteroyltri-L-glutamate (R09365, EC 2.1.1.13, 2.1.1.14). Catalysed by 5-methyltetrahydropteroyltriglutamate--homocysteine methyltransferase: BAPAT_4046; methionine synthase / methylenetetrahydrofolate reductase (NADH): BAPAT_4297.
  L-Selenomethionine => Methaneselenol. L-Selenomethionine + H2O <=> Methaneselenol + Ammonia + 2-Oxobutanoate (R04770, EC 4.4.1.11). Catalysed by methionine-gamma-lyase: BAPAT_4705.
  L-Selenomethionine => Selenomethionyl-tRNA(Met). ATP + L-Selenomethionine + tRNA(Met) <=> AMP + Diphosphate + Selenomethionyl-tRNA(Met) (R04773, EC 6.1.1.10). Catalysed by methionyl-tRNA synthetase: BAPAT_0035, BAPAT_5061.
  L-Selenocysteine => L-Selenocystathionine. O-Succinyl-L-homoserine + L-Selenocysteine <=> L-Selenocystathionine + Succinate (R04946, EC 2.5.1.48). Catalysed by cystathionine gamma-synthase: BAPAT_4298.
  Selenite => Hydrogen selenide. Hydrogen selenide + 3 NADP+ + 3 H2O <=> Selenite + 3 NADPH + 5 H+ (R03596, EC 1.8.1.9). Catalysed by thioredoxin reductase (NADPH): BAPAT_5165.
  Methylselenic acid => Methaneselenol. 2 NADPH + 2 H+ + Methylselenic acid <=> 2 NADP+ + 2 H2O + Methaneselenol (R09372, EC 1.8.1.9). Catalysed by thioredoxin reductase (NADPH): BAPAT_5165.
